One subsystem of S7_minglc_871_04-11-2021 (andreas-wagner-uzh/community-assembly-2022), a genome-scale metabolic model of an organism or community that the file does not name: 3 reactions.
The model file names no subsystems; reactions are grouped by the subsystem or pathway that their identifiers have in BiGG, VMH, KEGG or MetaCyc, so a group may be only a fragment of its pathway.

1. D-fructose 1,6-diphosphatase
   H2O + 1,6-di-O-phosphonato-beta-D-fructofuranose -> Phosphate + 6-O-phosphonato-beta-D-fructofuranose  (cytosol)

2. alpha-D-Glucose 6-phosphate phosphohydrolase
   H2O + 6-O-phosphonato-alpha-D-glucopyranose -> Phosphate + ALPHA-D-GLUCOSE  (cytosol)

3. 3-Phospho-D-glycerate 1,2-phosphomutase
   H2O + DPG <-> Phosphate + 3pg  (cytosol)

Subsystem: Glycolysis / Gluconeogenesis